One subsystem of BA (cumbof/muODE), a genome-scale metabolic model of an organism or community that the file does not name: 3 reactions and 2 genes.

reaction | equation | compartment | EC | gene rule | PMID
ATP:L-homoserine O-phosphotransferase | ATP + L-Homoserine => H+ + ADP + O-Phospho-L-homoserine | cytosol | 2.7.1.39 | AP009256_1_1470 | -
O-phospho-L-homoserine phosphate-lyase (adding water;L-threonine-forming) | H2O + O-Phospho-L-homoserine <=> Phosphate + L-Threonine | cytosol | 4.2.3.1 | AP009256_1_940 | -
O-Phospho-4-hydroxy-L-threonine phospho-lyase (adding water) | H2O + 4-(Phosphonooxy)-threonine <=> Phosphate + 4-Hydroxy-L-threonine | cytosol | 4.2.3.1 | AP009256_1_940 | -

Subsystem: L-threonine biosynthesis